Xenobiotics metabolism in Streptococcus mutans TCI 228
Subsystem of AGORA2 Streptococcus mutans TCI 228, a genome-scale metabolic model of Streptococcus mutans TCI 228, version 2.01. It holds 27 reactions and 17 genes.

reaction | equation | compartment | EC | gene rule | PMID
alcophosphamide:NAD+ oxidoreductase | Aldophosphamide + H+ + NADH ⇌ Alcophosphamide + NAD+ | cytosol | - | KAG_RS0108120 or KAG_RS0100645 | -
2-carboxybenzaldehyde dehydrogenase | H2O + NAD+ + o-Formylbenzoic acid ⇌ 2 H+ + NADH + Phthalate | cytosol | - | WP_002264294.1 or KAG_RS0104320 | -
cis-3-Chloro-2-propene-1-ol:NAD+ oxidoreductase | cis-3-Chloro-2-propene-1-ol + NAD+ ⇌ cis-3-Chloroallyl aldehyde + H+ + NADH | cytosol | - | KAG_RS0108120 or KAG_RS0100645 | -
Cyromazine hydrolase | Cyclopropylmelamine + H2O + H+ ⇌ N-Cyclopropylammeline + Ammonium | cytosol | - | KAG_RS0108045 | -
N-Cyclopropylammeline Hydrolase | N-Cyclopropylammeline + H2O + H+ ⇌ N-Cyclopropylammelide + Ammonium | cytosol | - | KAG_RS0108045 | -
N-Cyclopropylammelide Hydrolase | N-Cyclopropylammelide + H2O + H+ ⇌ Cyanuric acid + Cyclopropylamine | cytosol | - | KAG_RS0108045 | -
Dichloromethane chloride-lyase (chloride-hydrolysing) | Dichloromethane + H2O ⇌ 2 Hydrochloric Acid + formaldehyde | cytosol | - | KAG_RS0104590 or I6L88_RS04170 [WP_002265026.1] | -
formaldehyde:NAD+ oxidoreductase (mycothiol-formylating) | formaldehyde + Mycothiol + NAD+ ⇌ H+ + NADH + S-Formylmycothiol | cytosol | - | KAG_RS0104320 or WP_002264294.1 | -
5-deoxy-5-fluorocytidine aminohydrolase | 5-Deoxy-5-fluorocytidine + H2O + H+ ⇌ 5-Deoxy-5-fluorouridine + Ammonium | cytosol | - | KAG_RS0102495 | -
N-Formimino-L-aspartate hydroxylase | N-Formimino-L-aspartate ⇌ H2O + Imidazolone acetate | cytosol | - | KAG_RS0105335 | -
5-fluorouridine monophosphate:diphosphate phospho-alpha-D-ribosyl-transferase | 5-Fluorouracil + H+ + 5-Phospho-alpha-D-ribose 1-diphosphate ⇌ 5-Fluorouridine monophosphate + Diphosphate | cytosol | - | WP_002284524.1 or KAG_RS0100185 | -
2-Hydroxy-cyclohexan-1-one amidohydrolase | epsilon-Caprolactam + H2O ⇌ 6-Aminohexanoate | cytosol | - | KAG_RS0105335 | -
Trichloroethanol:NAD+ Oxidoreductase | Chloral Hydrate + H+ + NADH → Trichloroethanol + H2O + NAD+ | cytosol | 1.1.1.1 | KAG_RS0108120 or KAG_RS0100645 | -
4-Hydroxymethylsalicylaldehyde: NAD+ Oxidoreductase | 2-Hydroxy-4-hydroxymethyl-benzaldehyde + H2O + NAD+ ⇌ 4-Hydroxymethylsalicylate + 2 H+ + NADH | cytosol | - | KAG_RS0104320 or WP_002264294.1 | -
1-Hydroxy-2-naphthaldehyde: NAD+ Oxidoreductase | 1-Hydroxy-2-naphthaldehyde + H2O + NAD+ ⇌ 1-Hydroxy-2-naphthoate + 2 H+ + NADH | cytosol | - | KAG_RS0104320 or WP_002264294.1 | -
2-hydroxy-6-oxocyclohexane-1-carbonyl-CoA hydrolase (decyclizing) | 6-Oxo-2-hydroxycyclohexane-1-carboxyl-CoA + H2O ⇌ 3-Hydroxypimelyl-CoA + H+ | cytosol | - | KAG_RS0100520 or WP_002270766.1 | -
4-hydroxy-5-phenyltetrahydro-1,3-oxazin-2-one:NAD+ oxidoreductase | 4-Hydroxy-5-phenyltetrahydro-1,3-oxazin-2-one + NAD+ ⇌ 5-Phenyl-1,3-oxazinane-2,4-dione + H+ + NADH | cytosol | - | KAG_RS0108120 or KAG_RS0100645 | -
3-Isopropylbut-3-enoyl-CoA thioesterase | 3-Isopropylbut-3-enoyl-CoA + H2O ⇌ 3-Isopropylbut-3-enoic acid + CoA + 2 H+ | cytosol | - | WP_002270766.1 or KAG_RS0100520 | -
2-Ketocyclohexane-1-carboxyl-CoA Hydrolase | 2-Oxocyclohexane-1-carbonyl-CoA + H2O ⇌ 2 H+ + Pimeloyl-CoA | cytosol | - | WP_002270766.1 or KAG_RS0100520 | -
ATP:5-methyldeoxycytidine-5-phosphate phosphotransferase | ATP + Deoxy-5-methylcytidylate ⇌ 5-Methyldeoxycytidine diphosphate + ADP | cytosol | - | WP_002270517.1 | -
3-Methylsalicylaldehyde: NAD+ Oxidoreductase | H2O + 2-Hydroxy-3-methylbenzaldehyde + NAD+ ⇌ 3-Methylsalicylate + 2 H+ + NADH | cytosol | - | KAG_RS0104320 or WP_002264294.1 | -
1-Naphthaldehyde: NAD+ Oxidoreductase | 1-Naphthaldehyde + H2O + NAD+ ⇌ alpha-Naphthoic acid + 2 H+ + NADH | cytosol | - | WP_002264294.1 or KAG_RS0104320 | -
2-Naphthaldehyde: NAD+ Oxidoreductase | 2-Naphthaldehyde + H2O + NAD+ ⇌ beta-Naphthoic acid + 2 H+ + NADH | cytosol | - | KAG_RS0104320 or WP_002264294.1 | -
2-phenyl-1,3-propanediol monocarbamate:NAD+ oxidoreductase | 2-Phenyl-1,3-propanediol monocarbamate + NAD+ ⇌ 3-Carbamoyl-2-phenylpropionaldehyde + H+ + NADH | cytosol | - | KAG_RS0100645 or KAG_RS0108120 | -
trans-3-Chloro-2-propene-1-ol:NAD+ oxidoreductase | NAD+ + trans-3-Chloro-2-propene-1-ol ⇌ H+ + NADH + trans-3-Chloroallyl aldehyde | cytosol | - | KAG_RS0108120 or KAG_RS0100645 | -
6-thioinosine 5-monophosphate:NAD+ oxidoreductase | 6-Thioinosine 5-monophosphate + H2O + NAD+ ⇌ 6-Thioxanthine 5-monophosphate + H+ + NADH | cytosol | - | WP_019319002.1 | -
ATP:viomycin O-phosphotransferase | ATP + Viomycin ⇌ ADP + H+ + O-Phosphoviomycin | cytosol | - | KAG_RS0107075 or I6L88_RS02015 [WP_002262954.1] | -

Genes: KAG_RS0108120, KAG_RS0100645, WP_002264294.1, KAG_RS0104320, KAG_RS0108045, KAG_RS0104590, I6L88_RS04170, KAG_RS0102495, KAG_RS0105335, WP_002284524.1, KAG_RS0100185, KAG_RS0100520, WP_002270766.1, WP_002270517.1, WP_019319002.1, KAG_RS0107075, I6L88_RS02015